output_pathwaytools_HS (PaulineGHG/aucomana): PWY-8187
Organism: an organism or community that the file does not name
3 reactions and 2 genes.

reaction | equation | compartment | EC | gene rule | PMID
ornithine carbamoyltransferase | L-ornithine + carbamoyl phosphate ⇌ H+ + L-citrulline + phosphate | cytosol | - | EcHS_A4510 | -
pyrroline-5-carboxylate reductase | (S)-1-pyrroline-5-carboxylate + NAD(P)H + 2 H+ → L-proline + NAD(P)+ | cytosol | - | EcHS_A0454 | -
L-glutamate 5-semialdehyde dehydratase (spontaneous) | H+ + H2O + (S)-1-pyrroline-5-carboxylate ⇌ L-glutamate-5-semialdehyde | cytosol | - | - | -